L-histidine degradation VI in Alistipes shahii WAL 8301
Subsystem of Generated by homology with MetaCyc database (JunGeng/Microbiota-D3), a genome-scale metabolic model of Alistipes shahii WAL 8301. It holds 3 reactions and 3 genes.

reaction | equation | compartment | EC | gene rule | PMID
histidase | L-histidine → ammonium + urocanate | system | 4.3.1.3 | hutH [WP_015546045.1] | -
urocanase | urocanate + H2O → 4-imidazolone-5-propanoate | system | 4.2.1.49 | NQ492_RS14755 [WP_015546044.1] | -
imidazolone-5-propionate hydrolase;imidazole propionase;imidazolonepropionase | 4-imidazolone-5-propanoate + H2O → N-formimino-L-glutamate | system | 3.5.2.7 | hutI [WP_015546046.1] | 16990261